One subsystem of AGORA2 Comamonas aquatica CJG, a genome-scale metabolic model of Comamonas aquatica CJG, version 2.01: 20 reactions and 29 genes.

reaction | equation | compartment | EC | gene rule | PMID
5-deoxyadenosine nuclosidase | 5-Deoxyadenosine + H2O -> 5-deoxyribose + Adenine | cytosol | - | - | -
Trans-aconitate methyltransferase | trans-Aconitate + S-Adenosyl-L-methionine -> E-3-carboxy-2-pentenedioate 6-methyl ester + S-Adenosyl-L-homocysteine | cytosol | 2.1.1.144 | MA05_RS07395 | -
acetylornithine transaminase | N(2)-acetyl-L-ornithine + 2-Oxoglutarate <-> 2-acetamido-5-oxopentanoate + L-glutamate | cytosol | 2.6.1.11 | MA05_RS13730 | -
glutamate 5-kinase | ATP + L-glutamate -> ADP + L-Glutamate 5-phosphate | cytosol | 2.7.2.11 | MA05_RS16370 | -
Glutamate-5-semialdehyde dehydrogenase, reversible | L-Glutamate 5-phosphate + H+ + NADPH <-> L-Glutamate 5-semialdehyde + NADP+ + phosphate | cytosol | 1.2.1.41 | MA05_RS02670 | -
ornithine transacetylase | N(2)-acetyl-L-ornithine + L-glutamate <-> N-acetyl-L-glutamate(2-) + Ornithine | cytosol | 2.3.1.35 | MA05_RS16435 | -
acetylglutamate kinase | N-acetyl-L-glutamate(2-) + ATP -> N-acetyl-L-gamma-glutamyl phosphate(3-) + ADP | cytosol | 2.7.2.8 | MA05_RS04995 | -
ornithine cyclodeaminase | Ornithine -> Ammonium + L-proline | cytosol | 4.3.1.12 | MA05_RS11170 or MA05_RS06845 | -
L-ProlineNADP+ 5-oxidoreductase | NADP+ + L-proline <-> 1-Pyrroline-5-carboxylate + 2 H+ + NADPH | cytosol | 1.5.1.2 | MA05_RS03135 | -
L-Proline,2-oxoglutarate:oxygen oxidoreductase (4-hydroxylating) | 2-Oxoglutarate + O2 + L-proline -> trans-4-hydroxy-L-proline + CO2 + Succinate | cytosol | 1.14.11.2 | MA05_RS15190 | -
Proline dehydrogenase (trans-4-Hydroxy-L-proline) | trans-4-hydroxy-L-proline + FAD <-> L-1-Pyrroline-3-hydroxy-5-carboxylate + FADH2 + H+ | cytosol | 1.5.99.8 | MA05_RS12380 | -
L-ProlineNAD+ 5-Oxidoreductase | NAD+ + L-proline -> 1-Pyrroline-5-carboxylate + 2 H+ + NADH | cytosol | 1.5.1.2, 1.5.99.8 | MA05_RS03135 | -
Proline Dehydrogenase | FAD + L-proline -> 1-Pyrroline-5-carboxylate + FADH2 + H+ | cytosol | 1.5.-.-, 1.5.99.8 | MA05_RS12380 | -
Adenosylmethionine Decarboxylase | S-Adenosyl-L-methionine + H+ -> S-Adenosylmethioninamine + CO2 | cytosol | 4.1.1.50 | MA05_RS03015 | -
allophanate hydrolase | Allophanate + H2O + 3 H+ -> 2 CO2 + 2 Ammonium | cytosol | 3.5.1.54 | MA05_RS01810 or (MA05_RS08505 and MA05_RS08505) | -
arginine decarboxylase | L-arginine + H+ -> agmatinium(2+) + CO2 | cytosol | 4.1.1.19 | MA05_RS11865 | -
L-Erythro-4-Hydroxyglutamate:2-Oxoglutarate Aminotransferase | 2-Oxoglutarate + erythro-4-hydroxy-L-glutamate(1-) -> 4-hydroxy-2-oxoglutarate(2-) + L-glutamate | cytosol | 2.6.1.1 | MA05_RS07480 or MA05_RS15635 or MA05_RS02735 or MA05_RS03855 or MA05_RS10030 or MA05_RS14840 | -
2-dehydro-3-deoxy-phosphogluconate aldolase | 4-hydroxy-2-oxoglutarate(2-) <-> glyoxylate + Pyruvate | cytosol | 4.1.2.14 | MA05_RS12065 and MA05_RS12065 | -
methylthioadenosine nucleosidase | 5-Methylthioadenosine + H2O -> 5-Methylthio-D-ribose + Adenine | cytosol | 3.2.2.16 | MA05_RS02215 and MA05_RS02215 | -
urease | H2O + 2 H+ + Urea -> CO2 + 2 Ammonium | cytosol | 3.5.1.5 | (MA05_RS05730 and MA05_RS05735 and unknown gene) or (MA05_RS05710 and MA05_RS05700 and MA05_RS05720 and MA05_RS05775) | -

Genes: MA05_RS04995, MA05_RS07395, MA05_RS13730, MA05_RS03015, MA05_RS01810, MA05_RS08505, MA05_RS11865, MA05_RS12065, MA05_RS07480, MA05_RS15635, MA05_RS02735, MA05_RS03855, MA05_RS10030, MA05_RS14840, MA05_RS02670, MA05_RS16370, MA05_RS02215, MA05_RS11170, MA05_RS06845, MA05_RS16435, MA05_RS03135, MA05_RS15190, MA05_RS12380, MA05_RS05730, MA05_RS05735, MA05_RS05710, MA05_RS05700, MA05_RS05720, MA05_RS05775

Subsystem: Arginine and proline metabolism